M_xanthus_V4_efflux_P_Caulobacter (BondonMickael/M_xanthus-E_coli-Predation): Phenylalanine, tyrosine and tryptophan biosynthesis
Organism: an organism or community that the file does not name
18 reactions and 24 genes.
The model file names no subsystems; reactions are grouped by the subsystem or pathway that their identifiers have in BiGG, VMH, KEGG or MetaCyc, so a group may be only a fragment of its pathway.

1. ATP:shikimate 3-phosphotransferase, EC 2.7.1.71
   ATP + Shikimate → ADP + H+ + 3-phosphoshikimate  (cytosol)
   Genes: MXAN_3524

2. Phosphoenolpyruvate:3-phosphoshikimate 5-O-(1-carboxyvinyl)-transferase [c], EC 2.5.1.19
   Phosphoenolpyruvate + 3-phosphoshikimate ⇌ 5-O--1-Carboxyvinyl-3-phosphoshikimate + Phosphate  (cytosol)
   Genes: MXAN_3520

3. 5-O-(1-Carboxyvinyl)-3-phosphoshikimate phosphate-lyase (chorismate-forming) [c], EC 4.2.3.5
   5-O--1-Carboxyvinyl-3-phosphoshikimate → Chorismate + Phosphate  (cytosol)
   Genes: MXAN_3522

4. Chorismate pyruvate-lyase (amino-accepting), EC 4.1.3.27
   Chorismate + L-Glutamine → Anthranilate + L-Glutamate + H+ + Pyruvate  (cytosol)
   Genes: MXAN_6072 and MXAN_6071

5. N-(5-Phospho-D-ribosyl)anthranilate:pyrophosphate phosphoribosyl-transferase [c], EC 2.4.2.18
   H+ + PPi + N-5-phosphoribosyl-anthranilate ⇌ Anthranilate + PRPP  (cytosol)
   Genes: MXAN_6062

6. Chorismate pyruvatemutase, EC 5.4.99.5
   Chorismate → Prephenate  (cytosol)
   Genes: (MXAN_3220 and MXAN_3221) or (MXAN_3221 and MXAN_5840)

7. Prephenate:NAD+ oxidoreductase(decarboxylating), EC 1.3.1.12
   NAD + Prephenate → p-hydroxyphenylpyruvate + CO2 + NADH  (cytosol)
   Genes: MXAN_5840 or MXAN_3520

8. Prephenate:NADP+ oxidoreductase(decarboxylating), EC 1.3.1.13
   NADP + Prephenate → p-hydroxyphenylpyruvate + CO2 + NADPH  (cytosol)
   Genes: MXAN_5840

9. prephenate hydro-lyase (decarboxylating; phenylpyruvate-forming) [c], EC 4.2.1.91, 4.2.1.51
   H+ + Prephenate → CO2 + H2O + Phenylpyruvate  (cytosol)
   Genes: (MXAN_3220 and MXAN_3221) or (MXAN_3221 and MXAN_5840)

10. chorismate pyruvate-lyase (amino-accepting; anthranilate-forming) [c], EC 4.1.3.27
   Chorismate + NH3 → Anthranilate + H2O + H+ + Pyruvate  (cytosol)
   Genes: MXAN_6072 and MXAN_6071

11. Shikimate:NADP+ 3-oxidoreductase [c], EC 1.1.1.282, 1.1.1.25
   NADP + Shikimate ⇌ 3-Dehydroshikimate + H+ + NADPH  (cytosol)
   Genes: MXAN_3523

12. N-(5-Phospho-beta-D-ribosyl)anthranilate ketol-isomerase, EC 5.3.1.24
   N-5-phosphoribosyl-anthranilate ⇌ 1-(2-carboxyphenylamino)-1-deoxyribulose 5-phosphate  (cytosol)
   Genes: MXAN_6064

13. 1-(2-Carboxyphenylamino)-1-deoxy-D-ribulose-5-phosphate carboxy-lyase(cyclizing) [c], EC 4.1.1.48
   1-(2-carboxyphenylamino)-1-deoxyribulose 5-phosphate + H+ → Indoleglycerol phosphate + CO2 + H2O  (cytosol)
   Genes: MXAN_6063

14. (1S,2R)-1-C-(indol-3-yl)glycerol 3-phosphate D-glyceraldehyde-3-phosphate-lyase [c], EC 4.2.1.20, 4.1.2.8
   Indoleglycerol phosphate ⇌ Glyceraldehyde3-phosphate + indol  (cytosol)
   Genes: MXAN_0059 and MXAN_0881 and MXAN_6577 and MXAN_5414 and MXAN_6065 and MXAN_6066

15. L-serine hydro-lyase (adding indole; L-tryptophan-forming) [c], EC 4.2.1.20, 4.2.1.122
   indol + L-Serine ⇌ H2O + L-Tryptophan  (cytosol)
   Genes: MXAN_0059 and MXAN_0881 and MXAN_6577 and MXAN_5414 and MXAN_6065 and MXAN_6066

16. Phosphoenolpyruvate:D-erythrose-4-phosphate C-(1-carboxyvinyl)transferase (phosphate hydrolysing, 2-carboxy-2-oxoethyl-forming) [c], EC 4.1.2.15, 2.5.1.54
   D-Erythrose4-phosphate + H2O + Phosphoenolpyruvate → DAHP + Phosphate  (cytosol)
   Genes: MXAN_3642 and MXAN_3526 and MXAN_3219 and MXAN_6061

17. 2-Dehydro-3-deoxy-D-arabino-heptonate 7-phosphate phosphate-lyase (cyclyzing) [c], EC 4.2.3.4
   DAHP → 5-Dehydroquinate + Phosphate  (cytosol)
   Genes: MXAN_3521

18. 3-Dehydroquinate hydro-lyase, EC 4.2.1.10
   5-Dehydroquinate → 3-Dehydroshikimate + H2O  (cytosol)
   Genes: MXAN_1400